Fatty acid oxidation in Exiguobacterium nov ERR2221364
Subsystem of AGORA2 Exiguobacterium nov ERR2221364, a genome-scale metabolic model of Exiguobacterium nov ERR2221364, version 2.01. It holds 8 reactions and 6 genes.

- Acetyl-CoA + Butanoyl-CoA <-> 3-Oxohexanoyl-CoA + CoA in the cytosol. acetyl-CoA C-acyltransferase (butanoyl-CoA) (r) (EC 2.3.1.16), encoded by (ERR2221364.contigs.RAST.CDS.1499 or ERR2221364.contigs.RAST.CDS.2185 or ERR2221364.contigs.RAST.CDS.2682) or (ERR2221364.contigs.RAST.CDS.1499 or ERR2221364.contigs.RAST.CDS.2682 or ERR2221364.contigs.RAST.CDS.2185).
- Acetyl-CoA + Hexanoyl-CoA (n-C6:0CoA) <-> 3-Oxooctanoyl-CoA + CoA in the cytosol. acetyl-CoA C-acyltransferase (hexanoyl-CoA) (r) (EC 2.3.1.16), encoded by ERR2221364.contigs.RAST.CDS.1499 or ERR2221364.contigs.RAST.CDS.2185 or ERR2221364.contigs.RAST.CDS.2682.
- Acetyl-CoA + Octanoyl-CoA (n-C8:0CoA) <-> 3-Oxodecanoyl-CoA + CoA in the cytosol. acetyl-CoA C-acyltransferase (octanoyl-CoA) (r) (EC 2.3.1.16), encoded by ERR2221364.contigs.RAST.CDS.1499 or ERR2221364.contigs.RAST.CDS.2185 or ERR2221364.contigs.RAST.CDS.2682.
- Acetyl-CoA + Decanoyl-CoA (n-C10:0CoA) <-> 3-Oxododecanoyl-CoA + CoA in the cytosol. acetyl-CoA C-acyltransferase (decanoyl-CoA) (r) (EC 2.3.1.16), encoded by ERR2221364.contigs.RAST.CDS.1499 or ERR2221364.contigs.RAST.CDS.2185 or ERR2221364.contigs.RAST.CDS.2682.
- Acetyl-CoA + Dodecanoyl-CoA (n-C12:0CoA) <-> 3-Oxotetradecanoyl-CoA + CoA in the cytosol. acetyl-CoA C-acyltransferase (dodecanoyl-CoA) (r) (EC 2.3.1.16), encoded by ERR2221364.contigs.RAST.CDS.2682 or ERR2221364.contigs.RAST.CDS.2185 or ERR2221364.contigs.RAST.CDS.1499.
- Acetyl-CoA + Tetradecanoyl-CoA (n-C14:0CoA) <-> 3-oxopalmitoyl-CoA(4-) + CoA in the cytosol. acetyl-CoA C-acyltransferase (tetradecanoyl-CoA) (r) (EC 2.3.1.16), encoded by ERR2221364.contigs.RAST.CDS.1499 or ERR2221364.contigs.RAST.CDS.2185 or ERR2221364.contigs.RAST.CDS.2682.
- acyl carrier protein + Acetyl-CoA <-> Acetyl-ACP + CoA in the cytosol. Acetyl Coenzyme A Acp Transacylase (EC 2.3.1.38), encoded by ERR2221364.contigs.RAST.CDS.2968 and ERR2221364.contigs.RAST.CDS.2967.
- acyl carrier protein + Malonyl-CoA <-> CoA + Malonyl-[acyl-carrier protein] in the cytosol. Malonyl Coenzyme A-Acp Transacylase (EC 2.3.1.85), encoded by ERR2221364.contigs.RAST.CDS.3122.